Pathway: Biosynthesis of amino acids - Psychrobacillus glaciei
KEGG pathway psyo01230
Organism: Psychrobacillus glaciei (Prokaryotes > Bacteria > Bacilli > Psychrobacillus)
The steps and any description are KEGG's general ones. This genome's genes are matched to them by orthology.
Class: Pathway map

[Valine/isoleucine biosynthesis, pyruvate => valine / 2-oxobutanoate => isoleucine (module M00019, complete in this genome)]
1. Pyruvate => (S)-2-Acetolactate. (S)-2-Acetolactate + CO2 <=> 2 Pyruvate (R00226, EC 2.2.1.6). Catalysed by acetolactate synthase I/II/III large subunit: PB01_04055, PB01_04830; acetolactate synthase I/III small subunit: PB01_04835.
2. (S)-2-Acetolactate <=> 3-Hydroxy-3-methyl-2-oxobutanoic acid (R05071, EC 1.1.1.86). Catalysed by ketol-acid reductoisomerase: PB01_04840.
3. 3-Hydroxy-3-methyl-2-oxobutanoic acid => (R)-2,3-Dihydroxy-3-methylbutanoate. (R)-2,3-Dihydroxy-3-methylbutanoate + NADP+ <=> 3-Hydroxy-3-methyl-2-oxobutanoic acid + NADPH + H+ (R04440, EC 1.1.1.86). Catalysed by ketol-acid reductoisomerase: PB01_04840.
- Alternative to steps 2-3: (S)-2-Acetolactate => (R)-2,3-Dihydroxy-3-methylbutanoate. (R)-2,3-Dihydroxy-3-methylbutanoate + NADP+ <=> (S)-2-Acetolactate + NADPH + H+ (R04439, EC 1.1.1.86). Catalysed by ketol-acid reductoisomerase: PB01_04840.
4. (R)-2,3-Dihydroxy-3-methylbutanoate => 3-Methyl-2-oxobutanoic acid. (R)-2,3-Dihydroxy-3-methylbutanoate <=> 3-Methyl-2-oxobutanoic acid + H2O (R04441, EC 4.2.1.9). Catalysed by dihydroxy-acid dehydratase: ilvD (PB01_04825).
5. 3-Methyl-2-oxobutanoic acid <=> L-Valine. L-Valine + 2-Oxoglutarate <=> 3-Methyl-2-oxobutanoic acid + L-Glutamate (R01214, EC 2.6.1.42). Catalysed by branched-chain amino acid aminotransferase: PB01_04480, ilvE (PB01_17120).
6. New starting compound: 2-Oxobutanoate => (S)-2-Aceto-2-hydroxybutanoate. Pyruvate + 2-Oxobutanoate <=> (S)-2-Aceto-2-hydroxybutanoate + CO2 (R08648, EC 2.2.1.6). Catalysed by acetolactate synthase I/II/III large subunit: PB01_04055, PB01_04830; acetolactate synthase I/III small subunit: PB01_04835.
7. (S)-2-Aceto-2-hydroxybutanoate <=> (R)-3-Hydroxy-3-methyl-2-oxopentanoate (R05069, EC 1.1.1.86). Catalysed by ketol-acid reductoisomerase: PB01_04840.
8. (R)-3-Hydroxy-3-methyl-2-oxopentanoate => (R)-2,3-Dihydroxy-3-methylpentanoate. (R)-2,3-Dihydroxy-3-methylpentanoate + NADP+ <=> (R)-3-Hydroxy-3-methyl-2-oxopentanoate + NADPH + H+ (R05068, EC 1.1.1.86). Catalysed by ketol-acid reductoisomerase: PB01_04840.
9. (R)-2,3-Dihydroxy-3-methylpentanoate => (S)-3-Methyl-2-oxopentanoic acid. (R)-2,3-Dihydroxy-3-methylpentanoate <=> (S)-3-Methyl-2-oxopentanoic acid + H2O (R05070, EC 4.2.1.9). Catalysed by dihydroxy-acid dehydratase: ilvD.
10. (S)-3-Methyl-2-oxopentanoic acid <=> L-Isoleucine. L-Isoleucine + 2-Oxoglutarate <=> (S)-3-Methyl-2-oxopentanoic acid + L-Glutamate (R02199, EC 2.6.1.42). Catalysed by branched-chain amino acid aminotransferase: PB01_04480, ilvE.

[Lysine biosynthesis, DAP aminotransferase pathway, aspartate => lysine (module M00527, complete in this genome)]
1. L-Aspartate => 4-Phospho-L-aspartate. ATP + L-Aspartate <=> ADP + 4-Phospho-L-aspartate (R00480, EC 2.7.2.4). Catalysed by aspartate kinase: PB01_05675, PB01_12695, PB01_16210.
2. 4-Phospho-L-aspartate => L-Aspartate 4-semialdehyde. L-Aspartate 4-semialdehyde + Orthophosphate + NADP+ <=> 4-Phospho-L-aspartate + NADPH + H+ (R02291, EC 1.2.1.11). Catalysed by aspartate-semialdehyde dehydrogenase: PB01_06925.
3. L-Aspartate 4-semialdehyde => (2S,4S)-4-Hydroxy-2,3,4,5-tetrahydrodipicolinate. L-Aspartate 4-semialdehyde + Pyruvate <=> (2S,4S)-4-Hydroxy-2,3,4,5-tetrahydrodipicolinate + H2O (R10147, EC 4.3.3.7). Catalysed by 4-hydroxy-tetrahydrodipicolinate synthase: PB01_06930, hpaI (PB01_19020).
4. (2S,4S)-4-Hydroxy-2,3,4,5-tetrahydrodipicolinate => 2,3,4,5-Tetrahydrodipicolinate. 2,3,4,5-Tetrahydrodipicolinate + NAD+ + H2O <=> (2S,4S)-4-Hydroxy-2,3,4,5-tetrahydrodipicolinate + NADH + H+ (R04198, EC 1.17.1.8). Catalysed by 4-hydroxy-tetrahydrodipicolinate reductase: PB01_07690. Alternatively: 2,3,4,5-Tetrahydrodipicolinate + NADP+ + H2O <=> (2S,4S)-4-Hydroxy-2,3,4,5-tetrahydrodipicolinate + NADPH + H+ (R04199, EC 1.17.1.8). Catalysed by 4-hydroxy-tetrahydrodipicolinate reductase: PB01_07690.
5. 2,3,4,5-Tetrahydrodipicolinate => LL-2,6-Diaminoheptanedioate. LL-2,6-Diaminoheptanedioate + 2-Oxoglutarate <=> 2,3,4,5-Tetrahydrodipicolinate + L-Glutamate + H2O (R07613, EC 2.6.1.83). Catalysed by LL-diaminopimelate aminotransferase: PB01_09375, PB01_18740.
6. LL-2,6-Diaminoheptanedioate <=> meso-2,6-Diaminoheptanedioate (R02735, EC 5.1.1.7). Catalysed by diaminopimelate epimerase: PB01_09380.
7. meso-2,6-Diaminoheptanedioate => L-Lysine. meso-2,6-Diaminoheptanedioate <=> L-Lysine + CO2 (R00451, EC 4.1.1.20). Catalysed by diaminopimelate decarboxylase: lysA (PB01_07355).

[Histidine biosynthesis, PRPP => histidine (module M00026, complete in this genome)]
1. 5-Phospho-alpha-D-ribose 1-diphosphate => 1-(5-Phospho-D-ribosyl)-ATP. 1-(5-Phospho-D-ribosyl)-ATP + Diphosphate <=> ATP + 5-Phospho-alpha-D-ribose 1-diphosphate (R01071, EC 2.4.2.17). Catalysed by ATP phosphoribosyltransferase: PB01_14775; ATP phosphoribosyltransferase regulatory subunit: PB01_14780.
2. 1-(5-Phospho-D-ribosyl)-ATP => Phosphoribosyl-AMP. 1-(5-Phospho-D-ribosyl)-ATP + H2O <=> Phosphoribosyl-AMP + Diphosphate (R04035, EC 3.6.1.31). Catalysed by phosphoribosyl-AMP cyclohydrolase / phosphoribosyl-ATP pyrophosphohydrolase: PB01_14755.
3. Phosphoribosyl-AMP => 5-(5-Phospho-D-ribosylaminoformimino)-1-(5-phosphoribosyl)-imidazole-4-carboxamide. Phosphoribosyl-AMP + H2O <=> 5-(5-Phospho-D-ribosylaminoformimino)-1-(5-phosphoribosyl)-imidazole-4-carboxamide (R04037, EC 3.5.4.19). Catalysed by phosphoribosyl-AMP cyclohydrolase / phosphoribosyl-ATP pyrophosphohydrolase: PB01_14755.
4. 5-(5-Phospho-D-ribosylaminoformimino)-1-(5-phosphoribosyl)-imidazole-4-carboxamide <=> N-(5'-Phospho-D-1'-ribulosylformimino)-5-amino-1-(5''-phospho-D-ribosyl)-4-imidazolecarboxamide (R04640, EC 5.3.1.16). Catalysed by phosphoribosylformimino-5-aminoimidazole carboxamide ribotide isomerase: hisA (PB01_14760).
5. N-(5'-Phospho-D-1'-ribulosylformimino)-5-amino-1-(5''-phospho-D-ribosyl)-4-imidazolecarboxamide => D-erythro-1-(Imidazol-4-yl)glycerol 3-phosphate. N-(5'-Phospho-D-1'-ribulosylformimino)-5-amino-1-(5''-phospho-D-ribosyl)-4-imidazolecarboxamide + L-Glutamine <=> D-erythro-1-(Imidazol-4-yl)glycerol 3-phosphate + 1-(5'-Phosphoribosyl)-5-amino-4-imidazolecarboxamide + L-Glutamate (R04558, EC 4.3.2.10). Catalysed by imidazole glycerol-phosphate synthase subunit HisF: PB01_07910; imidazole glycerol-phosphate synthase subunit HisH: hisH (PB01_07905).
6. D-erythro-1-(Imidazol-4-yl)glycerol 3-phosphate => 3-(Imidazol-4-yl)-2-oxopropyl phosphate. D-erythro-1-(Imidazol-4-yl)glycerol 3-phosphate <=> 3-(Imidazol-4-yl)-2-oxopropyl phosphate + H2O (R03457, EC 4.2.1.19). Catalysed by imidazoleglycerol-phosphate dehydratase: PB01_14765.
7. 3-(Imidazol-4-yl)-2-oxopropyl phosphate => L-Histidinol phosphate. L-Histidinol phosphate + 2-Oxoglutarate <=> 3-(Imidazol-4-yl)-2-oxopropyl phosphate + L-Glutamate (R03243, EC 2.6.1.9). Catalysed by histidinol-phosphate aminotransferase: PB01_07625.
8. L-Histidinol phosphate => L-Histidinol. L-Histidinol phosphate + H2O <=> L-Histidinol + Orthophosphate (R03013, EC 3.1.3.15). Catalysed by histidinol-phosphatase (PHP family): PB01_13190.
9. L-Histidinol => L-Histidinal. L-Histidinol + NAD+ <=> L-Histidinal + NADH + H+ (R03012, EC 1.1.1.23). Catalysed by histidinol dehydrogenase: hisD (PB01_14770).
10. L-Histidinal => L-Histidine. L-Histidinal + H2O + NAD+ <=> L-Histidine + NADH + H+ (R01163, EC 1.1.1.23). Catalysed by histidinol dehydrogenase: hisD.

[Shikimate pathway, phosphoenolpyruvate + erythrose-4P => chorismate (module M00022, complete in this genome)]
1. Phosphoenolpyruvate + D-Erythrose 4-phosphate => 2-Dehydro-3-deoxy-D-arabino-heptonate 7-phosphate. Phosphoenolpyruvate + D-Erythrose 4-phosphate + H2O <=> 2-Dehydro-3-deoxy-D-arabino-heptonate 7-phosphate + Orthophosphate (R01826, EC 2.5.1.54). Catalysed by 3-deoxy-7-phosphoheptulonate synthase / chorismate mutase: aroF (PB01_13260).
2. 2-Dehydro-3-deoxy-D-arabino-heptonate 7-phosphate => 3-Dehydroquinate. 2-Dehydro-3-deoxy-D-arabino-heptonate 7-phosphate <=> 3-Dehydroquinate + Orthophosphate (R03083, EC 4.2.3.4). Catalysed by 3-dehydroquinate synthase: PB01_07615.
3. 3-Dehydroquinate => 3-Dehydroshikimate. 3-Dehydroquinate <=> 3-Dehydroshikimate + H2O (R03084, EC 4.2.1.10). Catalysed by 3-dehydroquinate dehydratase I: PB01_18485.
4. 3-Dehydroshikimate => Shikimate. Shikimate + NADP+ <=> 3-Dehydroshikimate + NADPH + H+ (R02413, EC 1.1.1.25). Catalysed by shikimate dehydrogenase: aroE (PB01_12075).
5. Shikimate => Shikimate 3-phosphate. ATP + Shikimate <=> ADP + Shikimate 3-phosphate (R02412, EC 2.7.1.71). Catalysed by shikimate kinase: PB01_11635.
6. Shikimate 3-phosphate => 5-O-(1-Carboxyvinyl)-3-phosphoshikimate. Phosphoenolpyruvate + Shikimate 3-phosphate <=> Orthophosphate + 5-O-(1-Carboxyvinyl)-3-phosphoshikimate (R03460, EC 2.5.1.19). Catalysed by 3-phosphoshikimate 1-carboxyvinyltransferase: aroA (PB01_07635).
7. 5-O-(1-Carboxyvinyl)-3-phosphoshikimate => Chorismate. 5-O-(1-Carboxyvinyl)-3-phosphoshikimate <=> Chorismate + Orthophosphate (R01714, EC 4.2.3.5). Catalysed by chorismate synthase: PB01_07610.

[Glycolysis, core module involving three-carbon compounds (module M00002, complete in this genome)]
1. Glycerone phosphate <=> D-Glyceraldehyde 3-phosphate. D-Glyceraldehyde 3-phosphate <=> Glycerone phosphate (R01015, EC 5.3.1.1). Catalysed by triosephosphate isomerase (TIM): PB01_14630.
2. D-Glyceraldehyde 3-phosphate <=> 3-Phospho-D-glyceroyl phosphate. D-Glyceraldehyde 3-phosphate + Orthophosphate + NAD+ <=> 3-Phospho-D-glyceroyl phosphate + NADH + H+ (R01061, EC 1.2.1.12, 1.2.1.59). Catalysed by glyceraldehyde 3-phosphate dehydrogenase (phosphorylating): gap (PB01_14640); glyceraldehyde-3-phosphate dehydrogenase (NAD(P)+) (phosphorylating): PB01_12970. Alternatively: D-Glyceraldehyde 3-phosphate + Orthophosphate + NADP+ <=> 3-Phospho-D-glyceroyl phosphate + NADPH + H+ (R01063, EC 1.2.1.59). Catalysed by glyceraldehyde-3-phosphate dehydrogenase (NAD(P)+) (phosphorylating): PB01_12970.
3. 3-Phospho-D-glyceroyl phosphate <=> 3-Phospho-D-glycerate. ATP + 3-Phospho-D-glycerate <=> ADP + 3-Phospho-D-glyceroyl phosphate (R01512, EC 2.7.2.3). Catalysed by phosphoglycerate kinase: PB01_14635.
4. 3-Phospho-D-glycerate <=> 2-Phospho-D-glycerate. 2-Phospho-D-glycerate <=> 3-Phospho-D-glycerate (R01518, EC 5.4.2.11, 5.4.2.12). Catalysed by 2,3-bisphosphoglycerate-dependent phosphoglycerate mutase: PB01_01695, PB01_08975, PB01_10215, PB01_19600; 2,3-bisphosphoglycerate-independent phosphoglycerate mutase: PB01_14625; 2,3-bisphosphoglycerate-dependent phosphoglycerate mutase: PB01_10265, PB01_18435.
5. 2-Phospho-D-glycerate <=> Phosphoenolpyruvate. 2-Phospho-D-glycerate <=> Phosphoenolpyruvate + H2O (R00658, EC 4.2.1.11). Catalysed by enolase 1/2/3: PB01_14620.
6. Phosphoenolpyruvate => Pyruvate. ATP + Pyruvate <=> ADP + Phosphoenolpyruvate (R00200, EC 2.7.1.40). Catalysed by pyruvate kinase: pyk (PB01_13045).

[Threonine biosynthesis, aspartate => homoserine => threonine (module M00018, complete in this genome)]
1. L-Aspartate => 4-Phospho-L-aspartate. Reaction R00480 (PB01_05675, PB01_12695, PB01_16210), as in step 1 of module M00527.
2. 4-Phospho-L-aspartate => L-Aspartate 4-semialdehyde. Reaction R02291 (PB01_06925), as in step 2 of module M00527.
3. L-Aspartate 4-semialdehyde => L-Homoserine. L-Homoserine + NAD+ <=> L-Aspartate 4-semialdehyde + NADH + H+ (R01773, EC 1.1.1.3). Catalysed by homoserine dehydrogenase: PB01_01110. Alternatively: L-Homoserine + NADP+ <=> L-Aspartate 4-semialdehyde + NADPH + H+ (R01775, EC 1.1.1.3). Catalysed by homoserine dehydrogenase: PB01_01110.
4. L-Homoserine => O-Phospho-L-homoserine. ATP + L-Homoserine <=> ADP + O-Phospho-L-homoserine (R01771, EC 2.7.1.39). Catalysed by homoserine kinase: PB01_18195.
5. O-Phospho-L-homoserine => L-Threonine. O-Phospho-L-homoserine + H2O <=> L-Threonine + Orthophosphate (R01466, EC 4.2.3.1). Catalysed by threonine synthase: PB01_18190.

[Cysteine biosynthesis, methionine => cysteine (module M00609, complete in this genome)]
1. L-Methionine => S-Adenosyl-L-methionine. Orthophosphate + Diphosphate + S-Adenosyl-L-methionine <=> ATP + L-Methionine + H2O (R00177, EC 2.5.1.6). Catalysed by S-adenosylmethionine synthetase: PB01_13470.
2. S-Adenosyl-L-methionine <=> S-Adenosyl-L-homocysteine (R10404, EC 2.1.1.-). Catalysed by putative AdoMet-dependent methyltransferase: PB01_15165.
3. S-Adenosyl-L-homocysteine => S-Ribosyl-L-homocysteine. S-Adenosyl-L-homocysteine + H2O <=> S-Ribosyl-L-homocysteine + Adenine (R00194, EC 3.2.2.9). Catalysed by adenosylhomocysteine nucleosidase: mtnN (PB01_12105).
4. S-Ribosyl-L-homocysteine => L-Homocysteine. S-Ribosyl-L-homocysteine <=> (S)-4,5-Dihydroxypentane-2,3-dione + L-Homocysteine (R01291, EC 4.4.1.21). Catalysed by S-ribosylhomocysteine lyase: PB01_15160.
5. L-Homocysteine => L-Cystathionine. O-Acetyl-L-serine + L-Homocysteine <=> L-Cystathionine + Acetate (R10305, EC 2.5.1.134). Catalysed by cystathionine beta-synthase (O-acetyl-L-serine): PB01_15155.
6. L-Cystathionine => L-Cysteine. L-Cystathionine + H2O <=> L-Cysteine + Ammonia + 2-Oxobutanoate (R01001, EC 4.4.1.1). Catalysed by cystathionine gamma-lyase / homocysteine desulfhydrase: PB01_15150.

[Ornithine biosynthesis, glutamate => ornithine (module M00028, complete in this genome)]
1. L-Glutamate => N-Acetyl-L-glutamate. Acetyl-CoA + L-Glutamate <=> CoA + N-Acetyl-L-glutamate (R00259, EC 2.3.1.1). Catalysed by glutamate N-acetyltransferase / amino-acid N-acetyltransferase: PB01_03580.
2. N-Acetyl-L-glutamate => N-Acetyl-L-glutamate 5-phosphate. ATP + N-Acetyl-L-glutamate <=> ADP + N-Acetyl-L-glutamate 5-phosphate (R02649, EC 2.7.2.8). Catalysed by acetylglutamate kinase: argB (PB01_03585).
3. N-Acetyl-L-glutamate 5-phosphate => N-Acetyl-L-glutamate 5-semialdehyde. N-Acetyl-L-glutamate 5-semialdehyde + Orthophosphate + NADP+ <=> N-Acetyl-L-glutamate 5-phosphate + NADPH + H+ (R03443, EC 1.2.1.38). Catalysed by N-acetyl-gamma-glutamyl-phosphate reductase: PB01_03575.
4. N-Acetyl-L-glutamate 5-semialdehyde => N-Acetylornithine. N-Acetylornithine + 2-Oxoglutarate <=> N-Acetyl-L-glutamate 5-semialdehyde + L-Glutamate (R02283, EC 2.6.1.11). Catalysed by acetylornithine/N-succinyldiaminopimelate aminotransferase: PB01_03590.
5. N-Acetylornithine => L-Ornithine. N-Acetylornithine + L-Glutamate <=> L-Ornithine + N-Acetyl-L-glutamate (R02282, EC 2.3.1.35). Catalysed by glutamate N-acetyltransferase / amino-acid N-acetyltransferase: PB01_03580.

[Pentose phosphate pathway, non-oxidative phase, fructose-6P => ribose-5P (module M00007, complete in this genome)]
1. D-Fructose 6-phosphate + D-Glyceraldehyde 3-phosphate <=> D-Erythrose 4-phosphate + D-Xylulose 5-phosphate (R01067, EC 2.2.1.1). Catalysed by transketolase: tkt (PB01_07220).
2. D-Erythrose 4-phosphate + D-Fructose 6-phosphate <=> Sedoheptulose 7-phosphate + D-Glyceraldehyde 3-phosphate. Sedoheptulose 7-phosphate + D-Glyceraldehyde 3-phosphate <=> D-Erythrose 4-phosphate + D-Fructose 6-phosphate (R08575, EC 2.2.1.2). Catalysed by transaldolase: fsa (PB01_03305).
3. Sedoheptulose 7-phosphate + D-Glyceraldehyde 3-phosphate <=> D-Ribose 5-phosphate + D-Xylulose 5-phosphate (R01641, EC 2.2.1.1). Catalysed by transketolase: tkt.
4. D-Xylulose 5-phosphate <=> D-Ribulose 5-phosphate. D-Ribulose 5-phosphate <=> D-Xylulose 5-phosphate (R01529, EC 5.1.3.1). Catalysed by ribulose-phosphate 3-epimerase: PB01_06435.
5. D-Ribulose 5-phosphate <=> D-Ribose 5-phosphate. D-Ribose 5-phosphate <=> D-Ribulose 5-phosphate (R01056, EC 5.3.1.6). Catalysed by ribose 5-phosphate isomerase B: rpiB (PB01_03370).

[Serine biosynthesis, glycerate-3P => serine (module M00020, complete in this genome)]
1. 3-Phospho-D-glycerate <=> 3-Phosphonooxypyruvate. 3-Phospho-D-glycerate + NAD+ <=> 3-Phosphonooxypyruvate + NADH + H+ (R01513, EC 1.1.1.95). Catalysed by D-3-phosphoglycerate dehydrogenase / 2-oxoglutarate reductase: PB01_16205.
2. 3-Phosphonooxypyruvate <=> O-Phospho-L-serine. O-Phospho-L-serine + 2-Oxoglutarate <=> 3-Phosphonooxypyruvate + L-Glutamate (R04173, EC 2.6.1.52). Catalysed by phosphoserine aminotransferase: PB01_09850.
3. O-Phospho-L-serine => L-Serine. O-Phospho-L-serine + H2O <=> L-Serine + Orthophosphate (R00582, EC 3.1.3.3). Catalysed by phosphoserine phosphatase: PB01_16200.

[Citrate cycle, first carbon oxidation, oxaloacetate => 2-oxoglutarate (module M00010, complete in this genome)]
1. Oxaloacetate + Acetyl-CoA => Citrate. Citrate + CoA <=> Acetyl-CoA + H2O + Oxaloacetate (R00351, EC 2.3.3.1, 2.3.3.5). Catalysed by citrate synthase: PB01_13030, PB01_19590.
2. Citrate => Isocitrate. Citrate <=> cis-Aconitate + H2O (R01325, EC 4.2.1.3). Catalysed by aconitate hydratase: acnA (PB01_09770). Then: Isocitrate <=> cis-Aconitate + H2O (R01900, EC 4.2.1.3). Catalysed by aconitate hydratase: acnA. Alternatively: Citrate <=> Isocitrate (R01324, EC 4.2.1.3). Catalysed by aconitate hydratase: acnA.
3. Isocitrate => 2-Oxoglutarate. Isocitrate + NADP+ <=> Oxalosuccinate + NADPH + H+ (R01899, EC 1.1.1.42). Catalysed by isocitrate dehydrogenase: PB01_13025. Then: Oxalosuccinate <=> 2-Oxoglutarate + CO2 (R00268, EC 1.1.1.42). Catalysed by isocitrate dehydrogenase: PB01_13025. Alternatively: Isocitrate + NADP+ <=> 2-Oxoglutarate + CO2 + NADPH + H+ (R00267, EC 1.1.1.42). Catalysed by isocitrate dehydrogenase: PB01_13025.

[Arginine biosynthesis, ornithine => arginine (module M00844, complete in this genome)]
1. Carbamoyl phosphate + L-Ornithine => L-Citrulline. Carbamoyl phosphate + L-Ornithine <=> Orthophosphate + L-Citrulline (R01398, EC 2.1.3.3). Catalysed by ornithine carbamoyltransferase: argF (PB01_12905).
2. L-Citrulline + L-Aspartate => N-(L-Arginino)succinate. ATP + L-Citrulline + L-Aspartate <=> AMP + Diphosphate + N-(L-Arginino)succinate (R01954, EC 6.3.4.5). Catalysed by argininosuccinate synthase: PB01_10145.
3. N-(L-Arginino)succinate => L-Arginine + Fumarate. N-(L-Arginino)succinate <=> Fumarate + L-Arginine (R01086, EC 4.3.2.1). Catalysed by argininosuccinate lyase: argH (PB01_10140).

[Cysteine biosynthesis, serine => cysteine (module M00021, complete in this genome)]
1. L-Serine => O-Acetyl-L-serine. L-Serine + Acetyl-CoA <=> O-Acetyl-L-serine + CoA (R00586, EC 2.3.1.30). Catalysed by serine O-acetyltransferase: cysE (PB01_19975).
2. O-Acetyl-L-serine + Hydrogen sulfide => L-Cysteine. O-Acetyl-L-serine + Hydrogen sulfide <=> L-Cysteine + Acetate (R00897, EC 2.5.1.47). Catalysed by cysteine synthase: cysK (PB01_00415).

[Lysine biosynthesis, succinyl-DAP pathway, aspartate => lysine (module M00016, partly present)]
1. L-Aspartate => 4-Phospho-L-aspartate. Reaction R00480 (PB01_05675, PB01_12695, PB01_16210), as in step 1 of module M00527.
2. 4-Phospho-L-aspartate => L-Aspartate 4-semialdehyde. Reaction R02291 (PB01_06925), as in step 2 of module M00527.
3. L-Aspartate 4-semialdehyde => (2S,4S)-4-Hydroxy-2,3,4,5-tetrahydrodipicolinate. Reaction R10147 (PB01_06930, hpaI), as in step 3 of module M00527.
4. (2S,4S)-4-Hydroxy-2,3,4,5-tetrahydrodipicolinate => 2,3,4,5-Tetrahydrodipicolinate. Reaction R04198 (PB01_07690), as in step 4 of module M00527. Alternatively: Reaction R04199 (PB01_07690), as in step 4 of module M00527.
5. 2,3,4,5-Tetrahydrodipicolinate => N-Succinyl-2-L-amino-6-oxoheptanedioate. Reaction R04365. No gene is listed for this step.
6. N-Succinyl-2-L-amino-6-oxoheptanedioate => N-Succinyl-LL-2,6-diaminoheptanedioate. N-Succinyl-LL-2,6-diaminoheptanedioate + 2-Oxoglutarate <=> N-Succinyl-2-L-amino-6-oxoheptanedioate + L-Glutamate (R04475, EC 2.6.1.17). Catalysed by acetylornithine/N-succinyldiaminopimelate aminotransferase: PB01_03590.
7. N-Succinyl-LL-2,6-diaminoheptanedioate => LL-2,6-Diaminoheptanedioate. N-Succinyl-LL-2,6-diaminoheptanedioate + H2O <=> Succinate + LL-2,6-Diaminoheptanedioate (R02734, EC 3.5.1.18). Catalysed by succinyl-diaminopimelate desuccinylase: PB01_13355, PB01_16150.
8. LL-2,6-Diaminoheptanedioate => meso-2,6-Diaminoheptanedioate. Reaction R02735 (PB01_09380), as in step 6 of module M00527.
9. meso-2,6-Diaminoheptanedioate => L-Lysine. Reaction R00451 (lysA), as in step 7 of module M00527.

[Methionine biosynthesis, aspartate => homoserine => methionine (module M00017, partly present)]
1. L-Aspartate => 4-Phospho-L-aspartate. Reaction R00480 (PB01_05675, PB01_12695, PB01_16210), as in step 1 of module M00527.
2. 4-Phospho-L-aspartate => L-Aspartate 4-semialdehyde. Reaction R02291 (PB01_06925), as in step 2 of module M00527.
3. L-Aspartate 4-semialdehyde => L-Homoserine. Reaction R01773 (PB01_01110), as in step 3 of module M00018. Alternatively: Reaction R01775 (PB01_01110), as in step 3 of module M00018.
4. L-Homoserine => O-Succinyl-L-homoserine. Succinyl-CoA + L-Homoserine <=> CoA + O-Succinyl-L-homoserine (R01777, EC 2.3.1.46). Catalysed by homoserine O-succinyltransferase/O-acetyltransferase: PB01_08935.
5. O-Succinyl-L-homoserine => L-Cystathionine. Reaction R03260. No gene is listed for this step.
6. From the product of step 3: L-Homoserine => O-Phospho-L-homoserine. Reaction R01771 (PB01_18195), as in step 4 of module M00018.
7. O-Phospho-L-homoserine => L-Cystathionine. Reaction R13363. No gene is listed for this step.
8. L-Cystathionine => L-Homocysteine. L-Cystathionine + H2O <=> L-Homocysteine + Ammonia + Pyruvate (R01286, EC 4.4.1.13). Catalysed by cysteine-S-conjugate beta-lyase: PB01_13740.
9. L-Homocysteine => L-Methionine. Reaction R00946 or R04405. No gene is listed for this step.

[Tryptophan biosynthesis, chorismate => tryptophan (module M00023, partly present)]
1. Chorismate => Anthranilate. Chorismate + Ammonia <=> Anthranilate + Pyruvate + H2O (R00985, EC 4.1.3.27). Catalysed by anthranilate synthase component I: PB01_09485. Alternatively: Chorismate + L-Glutamine <=> Anthranilate + Pyruvate + L-Glutamate (R00986, EC 4.1.3.27). Catalysed by anthranilate synthase component I: PB01_09485.
2. Anthranilate => N-(5-Phospho-D-ribosyl)anthranilate. N-(5-Phospho-D-ribosyl)anthranilate + Diphosphate <=> Anthranilate + 5-Phospho-alpha-D-ribose 1-diphosphate (R01073, EC 2.4.2.18). Catalysed by anthranilate phosphoribosyltransferase: trpD (PB01_09490).
3. N-(5-Phospho-D-ribosyl)anthranilate <=> 1-(2-Carboxyphenylamino)-1-deoxy-D-ribulose 5-phosphate (R03509, EC 5.3.1.24). Catalysed by phosphoribosylanthranilate isomerase: PB01_09500.
4. 1-(2-Carboxyphenylamino)-1-deoxy-D-ribulose 5-phosphate => Indoleglycerol phosphate. 1-(2-Carboxyphenylamino)-1-deoxy-D-ribulose 5-phosphate <=> Indoleglycerol phosphate + CO2 + H2O (R03508, EC 4.1.1.48). Catalysed by indole-3-glycerol phosphate synthase: PB01_09495.
5. Indoleglycerol phosphate => L-Tryptophan. L-Serine + Indoleglycerol phosphate <=> L-Tryptophan + D-Glyceraldehyde 3-phosphate + H2O (R02722, EC 4.2.1.20). Catalysed by tryptophan synthase alpha chain: PB01_09510; tryptophan synthase beta chain: trpB (PB01_09505).

[Phenylalanine biosynthesis, chorismate => phenylpyruvate => phenylalanine (module M00024, partly present)]
1. Chorismate <=> Prephenate (R01715, EC 5.4.99.5). Catalysed by chorismate mutase: aroH (PB01_07620); chorismate mutase: PB01_12315; 3-deoxy-7-phosphoheptulonate synthase / chorismate mutase: aroF.
2. Prephenate => Phenylpyruvate. Prephenate <=> Phenylpyruvate + H2O + CO2 (R01373, EC 4.2.1.51). Catalysed by prephenate dehydratase: PB01_12310.
3. Phenylpyruvate => L-Phenylalanine. L-Phenylalanine + 2-Oxoglutarate <=> Phenylpyruvate + L-Glutamate (R00694, EC 2.6.1.9). Catalysed by histidinol-phosphate aminotransferase: PB01_07625.

[Tyrosine biosynthesis, chorismate => HPP => tyrosine (module M00025, partly present)]
1. Chorismate => Prephenate. Reaction R01715 (aroH, PB01_12315, aroF), as in step 1 of module M00024.
2. Prephenate => 3-(4-Hydroxyphenyl)pyruvate. Prephenate + NAD+ <=> 3-(4-Hydroxyphenyl)pyruvate + CO2 + NADH + H+ (R01728, EC 1.3.1.12). Catalysed by prephenate dehydrogenase: PB01_07630.
3. 3-(4-Hydroxyphenyl)pyruvate => L-Tyrosine. L-Tyrosine + 2-Oxoglutarate <=> 3-(4-Hydroxyphenyl)pyruvate + L-Glutamate (R00734, EC 2.6.1.9). Catalysed by histidinol-phosphate aminotransferase: PB01_07625.

[Isoleucine biosynthesis, pyruvate => 2-oxobutanoate (module M00535, partly present)]
1. Pyruvate => (R)-2-Methylmalate. Reaction R07399. No gene is listed for this step.
2. (R)-2-Methylmalate => 2-Methylmaleate. (R)-2-Methylmalate <=> 2-Methylmaleate + H2O (R03896, EC 4.2.1.35). Catalysed by 3-isopropylmalate/(R)-2-methylmalate dehydratase large subunit: leuC (PB01_04855); 3-isopropylmalate/(R)-2-methylmalate dehydratase small subunit: leuD (PB01_04860).
3. 2-Methylmaleate => D-erythro-3-Methylmalate. 2-Methylmaleate + H2O <=> D-erythro-3-Methylmalate (R03898, EC 4.2.1.35). Catalysed by 3-isopropylmalate/(R)-2-methylmalate dehydratase large subunit: leuC; 3-isopropylmalate/(R)-2-methylmalate dehydratase small subunit: leuD.
4. D-erythro-3-Methylmalate => 2-Oxobutanoate. 2-Oxobutanoate + CO2 + NADH + H+ <=> D-erythro-3-Methylmalate + NAD+ (R00994, EC 1.1.1.85). Catalysed by 3-isopropylmalate dehydrogenase: leuB (PB01_04850).

[Formaldehyde assimilation, ribulose monophosphate pathway (module M00345, partly present)]
1. D-Ribulose 5-phosphate + Formaldehyde <=> D-arabino-Hex-3-ulose 6-phosphate. Reaction R05338. No gene is listed for this step.
2. D-arabino-Hex-3-ulose 6-phosphate <=> D-Fructose 6-phosphate. Reaction R05339. No gene is listed for this step.
3. D-Fructose 6-phosphate <=> D-Fructose 1,6-bisphosphate. ATP + D-Fructose 6-phosphate <=> ADP + D-Fructose 1,6-bisphosphate (R00756, EC 2.7.1.11). Catalysed by 6-phosphofructokinase 1: pfkA (PB01_13050).
4. D-Fructose 1,6-bisphosphate <=> D-Glyceraldehyde 3-phosphate. D-Fructose 1,6-bisphosphate <=> Glycerone phosphate + D-Glyceraldehyde 3-phosphate (R01068, EC 4.1.2.13). Catalysed by fructose-bisphosphate aldolase, class II: PB01_03300.

[Further reactions]
- N-Acetyl-L-2-amino-6-oxopimelate => N6-Acetyl-LL-2,6-diaminoheptanedioate. N6-Acetyl-LL-2,6-diaminoheptanedioate + 2-Oxoglutarate <=> N-Acetyl-L-2-amino-6-oxopimelate + L-Glutamate (R04467, EC 2.6.1.-). Catalysed by aminotransferase: PB01_04550.
- L-2-Amino-6-oxoheptanedioate => meso-2,6-Diaminoheptanedioate. meso-2,6-Diaminoheptanedioate + NADP+ + H2O <=> L-2-Amino-6-oxoheptanedioate + Ammonia + NADPH + H+ (R02755, EC 1.4.1.16). Catalysed by diaminopimelate dehydrogenase: PB01_18360.
- L-Threonine => 2-Oxobutanoate. L-Threonine <=> 2-Oxobutanoate + Ammonia (R00996, EC 4.3.1.19). Catalysed by threonine dehydratase: PB01_04865, PB01_07895.
- L-Arginine => L-Ornithine + Urea. L-Arginine + H2O <=> L-Ornithine + Urea (R00551, EC 3.5.3.1). Catalysed by arginase: rocF (PB01_19580).
- (S)-1-Pyrroline-5-carboxylate => L-Proline. L-Proline + NADP+ <=> (S)-1-Pyrroline-5-carboxylate + NADPH + H+ (R01251, EC 1.5.1.2). Catalysed by pyrroline-5-carboxylate reductase: proC (PB01_11125).
- L-Arogenate => L-Phenylalanine. L-Arogenate <=> L-Phenylalanine + H2O + CO2 (R00691, EC 4.2.1.51). Catalysed by prephenate dehydratase: PB01_12310.
- D-Ribose 5-phosphate => 5-Phospho-alpha-D-ribose 1-diphosphate. ATP + D-Ribose 5-phosphate <=> AMP + 5-Phospho-alpha-D-ribose 1-diphosphate (R01049, EC 2.7.6.1). Catalysed by ribose-phosphate pyrophosphokinase: PB01_00280.
- Pyruvate => Oxaloacetate. ATP + Pyruvate + HCO3- <=> ADP + Orthophosphate + Oxaloacetate (R00344, EC 6.4.1.1). Catalysed by pyruvate carboxylase: pyc (PB01_05615).
- 3-Methyl-2-oxobutanoic acid => alpha-Isopropylmalate. alpha-Isopropylmalate + CoA <=> Acetyl-CoA + 3-Methyl-2-oxobutanoic acid + H2O (R01213, EC 2.3.3.13). Catalysed by 2-isopropylmalate synthase: PB01_04845.
- alpha-Isopropylmalate => (2R,3S)-3-Isopropylmalate. (2R,3S)-3-Isopropylmalate <=> alpha-Isopropylmalate (R10170, EC 4.2.1.33). Catalysed by 3-isopropylmalate/(R)-2-methylmalate dehydratase large subunit: leuC; 3-isopropylmalate/(R)-2-methylmalate dehydratase small subunit: leuD.
- (2R,3S)-3-Isopropylmalate => 4-Methyl-2-oxopentanoate. (2R,3S)-3-Isopropylmalate + NAD+ <=> 4-Methyl-2-oxopentanoate + CO2 + NADH + H+ (R10052, EC 1.1.1.85). Catalysed by 3-isopropylmalate dehydrogenase: leuB.
- L-Aspartate => L-Asparagine. ATP + L-Aspartate + L-Glutamine + H2O <=> AMP + Diphosphate + L-Asparagine + L-Glutamate (R00578, EC 6.3.5.4). Catalysed by asparagine synthase (glutamine-hydrolysing): PB01_04640, asnB (PB01_09390).
- L-Glutamate => L-Glutamine. ATP + L-Glutamate + Ammonia <=> ADP + Orthophosphate + L-Glutamine (R00253, EC 6.3.1.2). Catalysed by glutamine synthetase: glnA (PB01_07145), glnA (PB01_09385).
- L-Threonine <=> Glycine. L-Threonine <=> Glycine + Acetaldehyde (R00751, EC 4.1.2.48). Catalysed by threonine aldolase: PB01_01480.
- Glycine <=> L-Serine. 5,10-Methylenetetrahydrofolate + Glycine + H2O <=> Tetrahydrofolate + L-Serine (R00945, EC 2.1.2.1). Catalysed by glycine hydroxymethyltransferase: PB01_03380.
- L-Serine => Pyruvate. L-Serine <=> Pyruvate + Ammonia (R00220, EC 4.3.1.17, 4.3.1.19). Catalysed by L-serine dehydratase: sdaAB (PB01_06465), sdaAA (PB01_06470); threonine dehydratase: PB01_04865, PB01_07895.
- (S)-1-Pyrroline-5-carboxylate => L-Proline. L-Proline + NAD+ <=> (S)-1-Pyrroline-5-carboxylate + NADH + H+ (R01248, EC 1.5.1.2). Catalysed by pyrroline-5-carboxylate reductase: proC.
- O-Phospho-L-serine => L-Cysteine. O-Phospho-L-serine + Hydrogen sulfide <=> L-Cysteine + Orthophosphate (R07274, EC 2.5.1.47). Catalysed by cysteine synthase: cysK.
- L-Histidinol => L-Histidine. L-Histidinol + 2 NAD+ + H2O <=> L-Histidine + 2 NADH + 2 H+ (R01158, EC 1.1.1.23). Catalysed by histidinol dehydrogenase: hisD.
- L-Leucine <=> 4-Methyl-2-oxopentanoate. L-Leucine + 2-Oxoglutarate <=> 4-Methyl-2-oxopentanoate + L-Glutamate (R01090, EC 2.6.1.42). Catalysed by branched-chain amino acid aminotransferase: PB01_04480, ilvE.

[Modules complete in this genome]
- Lysine biosynthesis, DAP dehydrogenase pathway, aspartate => lysine (M00526)
- Lysine biosynthesis, DAP aminotransferase pathway, aspartate => lysine (M00527)
- Valine/isoleucine biosynthesis, pyruvate => valine / 2-oxobutanoate => isoleucine (M00019)
- Serine biosynthesis, glycerate-3P => serine (M00020)
- Cysteine biosynthesis, serine => cysteine (M00021)
- Shikimate pathway, phosphoenolpyruvate + erythrose-4P => chorismate (M00022)
- Histidine biosynthesis, PRPP => histidine (M00026)
- Ornithine biosynthesis, glutamate => ornithine (M00028)
- Citrate cycle, first carbon oxidation, oxaloacetate => 2-oxoglutarate (M00010)
- Glycolysis, core module involving three-carbon compounds (M00002)
- PRPP biosynthesis, ribose-5P => PRPP (M00005)
- Pentose phosphate pathway, non-oxidative phase, fructose-6P => ribose-5P (M00007)
- Threonine biosynthesis, aspartate => homoserine => threonine (M00018)
- Isoleucine biosynthesis, threonine => 2-oxobutanoate => isoleucine (M00570)
- Leucine biosynthesis, 2-oxoisovalerate => 2-oxoisocaproate (M00432)
- Cysteine biosynthesis, methionine => cysteine (M00609)
- Arginine biosynthesis, ornithine => arginine (M00844)
